One subsystem of AGORA2 Bacteroides fragilis 3 1 12, a genome-scale metabolic model of Bacteroides fragilis 3 1 12, version 2.01: 97 reactions and 14 genes.

- 1-acyl-sn-glycerol 3-phosphate(2-) + Dodecanoyl-ACP (n-C12:0ACP) → acyl carrier protein + 1,2-didodecanoyl-sn-glycerol 3-phosphate in the cytosol. 1-tetradecanoyl-sn-glycerol 3-phosphate O-acyltransferase (n-C12:0) (EC 2.3.1.51), encoded by 457424.5.peg.3120.
- 2-methylbutanoyl-CoA(4-) + acyl carrier protein ⇌ 2-methylbutanoyl-ACP,2-methylbutyryl-ACP + CoA in the cytosol. 2-methylbutanoyl-CoA[acyl-carrier-protein] transferase (EC 2.3.1.180), encoded by 457424.5.peg.1314.
- 14-methyl-hexa-decanoyl-ACP + CoA ⇌ acyl carrier protein + fa12coa,Anteiso-C17:0 CoA Anteisoheptadecanoyl-CoA in the cytosol. 14-methyl-hexa-decanoyl-ACP[acyl-carrier-protein] transferase (EC 2.3.1.180), encoded by 457424.5.peg.1314.
- 12-methyl-tetra-decanoyl-ACP + CoA ⇌ acyl carrier protein + fa4coa,Anteiso-C15:0 CoA Anteisopentadecanoyl-CoA in the cytosol. 12-methyl-tetra-decanoyl-ACP[acyl-carrier-protein] transferase (EC 2.3.1.180), encoded by 457424.5.peg.1314.
- acyl carrier protein + isobutyryl-CoA(4-) ⇌ 2-methylpropionyl-ACP,isobutyryl-ACP + CoA in the cytosol. 2-methylpropionyl-CoA[acyl-carrier-protein] transferase (EC 2.3.1.180), encoded by 457424.5.peg.1314.
- 14-methyl-pentadecanoyl-ACP + CoA ⇌ acyl carrier protein + fa6coa,Iso-C16:0 CoA Isohexadecanoyl-CoA in the cytosol. 14-methyl-pentadecanoyl-ACP[acyl-carrier-protein] transferase (EC 2.3.1.180), encoded by 457424.5.peg.1314.
- 15-methyl-hexa-decanoyl-ACP + CoA ⇌ acyl carrier protein + fa11coa, Iso-C17:0 CoA Isoheptadecanoyl-CoA in the cytosol. 15-methyl-hexa-decanoyl-ACP[acyl-carrier-protein] transferase (EC 2.3.1.180), encoded by 457424.5.peg.1314.
- 13-methyl-tetra-decanoyl-ACP + CoA ⇌ acyl carrier protein + fa3coa,Iso-C15:0 CoA Isopentadecanoyl-CoA in the cytosol. 13-methyl-tetra-decanoyl-ACP[acyl-carrier-protein] transferase (EC 2.3.1.180), encoded by 457424.5.peg.1314.
- 12-methyl-tridecanoyl-ACP + CoA ⇌ acyl carrier protein + fa1coa,Iso-C14:0 CoA Isotetradecanoyl-CoA in the cytosol. 12-methyl-tridecanoyl-ACP[acyl-carrier-protein] transferase (EC 2.3.1.180), encoded by 457424.5.peg.1314.
- acyl carrier protein + Isovaleryl-CoA ⇌ 3-methylbutanoyl-ACP,isovaleryl-ACP + CoA in the cytosol. 3-methylbutanoyl-CoA[acyl-carrier-protein] transferase (EC 2.3.1.180), encoded by 457424.5.peg.1314.
- CoA + Palmitoyl-ACP (n-C16:0ACP) ⇌ acyl carrier protein + Palmitoyl-CoA (n-C16:0CoA) in the cytosol. hexadecanoyl-ACP[acyl-carrier-protein] transferase (EC 2.3.1.180), encoded by 457424.5.peg.1314.
- CoA + Octadecanoyl-ACP (n-C18:0ACP) ⇌ acyl carrier protein + Stearoyl-CoA (n-C18:0CoA) in the cytosol. stearyl-ACP[acyl-carrier-protein] transferase (EC 2.3.1.180), encoded by 457424.5.peg.1314.
- CoA + Myristoyl-ACP (n-C14:0ACP) ⇌ acyl carrier protein + Tetradecanoyl-CoA (n-C14:0CoA) in the cytosol. tetradecanoyl-ACP[acyl-carrier-protein] transferase (EC 2.3.1.180), encoded by 457424.5.peg.1314.
- 1-tetradecanoyl-sn-glycerol 3-phosphate + Tetradecanoyl-CoA (n-C14:0CoA) → CoA + 1,2-ditetradecanoyl-sn-glycerol 3-phosphate in the cytosol. myristoyl-1-acylglycerol-3-phosphate O-acyltransferase (EC 2.3.1.51), encoded by 457424.5.peg.3120.
- CTP + H+ + 1,2-ditetradecanoyl-sn-glycerol 3-phosphate → CDP-1,2-ditetradecanoylglycerol + Diphosphate in the cytosol. CDP-diacylglycerol synthetase (n-C14:0) (EC 2.7.7.41), encoded by 457424.5.peg.1281.
- CDP-1,2-ditetradecanoylglycerol + L-serine → CMP + H+ + phosphatidylserine (ditetradecanoyl, n-C14:0) in the cytosol. Phosphatidylserine syntase (n-C14:0) (EC 2.7.8.8), encoded by 457424.5.peg.911.
- H+ + phosphatidylserine (ditetradecanoyl, n-C14:0) → CO2 + phosphatidylethanolamine (ditetradecanoyl, n-C14:0) in the cytosol. Phosphatidylserine decarboxylase (n-C14:0) (EC 4.1.1.65), encoded by 457424.5.peg.912.
- 1-octadecanoyl-sn-glycerol 3-phosphate + Stearoyl-CoA (n-C18:0CoA) → CoA + 1,2-dioctadecanoyl-sn-glycerol 3-phosphate in the cytosol. stearoyl-1-acylglycerol-3-phosphate O-acyltransferase (EC 2.3.1.51), encoded by 457424.5.peg.3120.
- CTP + H+ + 1,2-dioctadecanoyl-sn-glycerol 3-phosphate → CDP-1,2-dioctadecanoylglycerol + Diphosphate in the cytosol. CDP-diacylglycerol synthetase (n-C18:0) (EC 2.7.7.41), encoded by 457424.5.peg.1281.
- CDP-1,2-dioctadecanoylglycerol + L-serine → CMP + H+ + phosphatidylserine (dioctadecanoyl, n-C18:0) in the cytosol. Phosphatidylserine syntase (n-C18:0) (EC 2.7.8.8), encoded by 457424.5.peg.911.
- H+ + phosphatidylserine (dioctadecanoyl, n-C18:0) → CO2 + phosphatidylethanolamine (dioctadecanoyl, n-C18:0) in the cytosol. Phosphatidylserine decarboxylase (n-C18:0) (EC 4.1.1.65), encoded by 457424.5.peg.912.
- 1-hexadecanoyl-sn-glycerol 3-phosphate + Palmitoyl-CoA (n-C16:0CoA) → CoA + 1,2-dihexadecanoyl-sn-glycerol 3-phosphate in the cytosol. palmitoyl-1-acylglycerol-3-phosphate O-acyltransferase (EC 2.3.1.51), encoded by 457424.5.peg.3120.
- CTP + H+ + 1,2-dihexadecanoyl-sn-glycerol 3-phosphate → CDP-1,2-dihexadecanoylglycerol + Diphosphate in the cytosol. CDP-diacylglycerol synthetase (n-C16:0) (EC 2.7.7.41), encoded by 457424.5.peg.1281.
- CDP-1,2-dihexadecanoylglycerol + L-serine → CMP + H+ + phosphatidylserine (dihexadecanoyl, n-C16:0) in the cytosol. Phosphatidylserine syntase (n-C16:0) (EC 2.7.8.8), encoded by 457424.5.peg.911.
- H+ + phosphatidylserine (dihexadecanoyl, n-C16:0) → CO2 + phosphatidylethanolamine (dihexadecanoyl, n-C16:0) in the cytosol. Phosphatidylserine decarboxylase (n-C16:0) (EC 4.1.1.65), encoded by 457424.5.peg.912.
- 1-isotetradecanoyl-sn-glycerol 3-phosphate (12-methyl-tridecanoyl, iso-C14) + fa1coa,Iso-C14:0 CoA Isotetradecanoyl-CoA → CoA + H+ + 1,2-diisotetradecanoyl-sn-glycerol 3-phosphate (12-methyl-tridecanoyl, iso-C14) in the cytosol. isotetradecanoyl-1-acylglycerol-3-phosphate O-acyltransferase (EC 2.3.1.51), encoded by 457424.5.peg.3120.
- CTP + H+ + 1,2-diisotetradecanoyl-sn-glycerol 3-phosphate (12-methyl-tridecanoyl, iso-C14) → CDP-1,2-diisotetradecanoylglycerol (12-methyl-tridecanoyl, iso-C14) + Diphosphate in the cytosol. isotetradecanoyl-phosphatidate cytidylyltransferase (EC 2.7.7.41), encoded by 457424.5.peg.1281.
- CDP-1,2-diisotetradecanoylglycerol (12-methyl-tridecanoyl, iso-C14) + L-serine → CMP + H+ + Phosphatidylserine (12-methyl-tridecanoyl, iso-C14) in the cytosol. isotetradecanoyl-CDPdiacylglycerol-serine O-phosphatidyltransferase (EC 2.7.8.8), encoded by 457424.5.peg.911.
- H+ + Phosphatidylserine (12-methyl-tridecanoyl, iso-C14) → CO2 + Phosphatidylethanolamine (12-methyl-tridecanoyl, iso-C14) in the cytosol. isotetradecanoyl-phosphatidylserine decarboxylase (EC 4.1.1.65), encoded by 457424.5.peg.912.
- 1-isopentadecanoyl-sn-glycerol 3-phosphate (13-methyl-tetradecanoyl, iso-C15) + fa3coa,Iso-C15:0 CoA Isopentadecanoyl-CoA → CoA + H+ + 1,2-diisopentadecanoyl-sn-glycerol 3-phosphate (13-methyl-tetradecanoyl, iso-C15) in the cytosol. isopentadecanoyl-1-acylglycerol-3-phosphate O-acyltransferase (EC 2.3.1.51), encoded by 457424.5.peg.3120.
- CTP + H+ + 1,2-diisopentadecanoyl-sn-glycerol 3-phosphate (13-methyl-tetradecanoyl, iso-C15) → CDP-1,2-diisopentadecanoylglycerol (13-methyl-tetradecanoyl, iso-C15) + Diphosphate in the cytosol. isopentadecanoyl-phosphatidate cytidylyltransferase (EC 2.7.7.41), encoded by 457424.5.peg.1281.
- CDP-1,2-diisopentadecanoylglycerol (13-methyl-tetradecanoyl, iso-C15) + L-serine → CMP + H+ + Phosphatidylserine (13-methyl-tetradecanoyl, iso-C15) in the cytosol. isopentadecanoyl-CDPdiacylglycerol-serine O-phosphatidyltransferase (EC 2.7.8.8), encoded by 457424.5.peg.911.
- H+ + Phosphatidylserine (13-methyl-tetradecanoyl, iso-C15) → CO2 + Phosphatidylethanolamine (13-methyl-tetradecanoyl, iso-C15) in the cytosol. isopentadecanoyl-phosphatidylserine decarboxylase (EC 4.1.1.65), encoded by 457424.5.peg.912.
- 1-isoheptadecanoyl-sn-glycerol 3-phosphate (15-methyl-hexadecanoyl, iso-C17) + fa11coa, Iso-C17:0 CoA Isoheptadecanoyl-CoA → CoA + 1,2-diisoheptadecanoyl-sn-glycerol 3-phosphate (15-methyl-hexadecanoyl, iso-C17) in the cytosol. isoheptadecanoyl-1-acylglycerol-3-phosphate O-acyltransferase (EC 2.3.1.51), encoded by 457424.5.peg.3120.
- CTP + H+ + 1,2-diisoheptadecanoyl-sn-glycerol 3-phosphate (15-methyl-hexadecanoyl, iso-C17) → CDP-1,2-diisoheptadecanoylglycerol (15-methyl-hexadecanoyl, iso-C17) + Diphosphate in the cytosol. isoheptadecanoyl-phosphatidate cytidylyltransferase (EC 2.7.7.41), encoded by 457424.5.peg.1281.
- CDP-1,2-diisoheptadecanoylglycerol (15-methyl-hexadecanoyl, iso-C17) + L-serine → CMP + H+ + Phosphatidylserine (15-methyl-hexadecanoyl, iso-C17) in the cytosol. isoheptadecanoyl-CDPdiacylglycerol-serine O-phosphatidyltransferase (EC 2.7.8.8), encoded by 457424.5.peg.911.
- H+ + Phosphatidylserine (15-methyl-hexadecanoyl, iso-C17) → CO2 + Phosphatidylethanolamine (15-methyl-hexadecanoyl, iso-C17) in the cytosol. isoheptadecanoyl-phosphatidylserine decarboxylase (EC 4.1.1.65), encoded by 457424.5.peg.912.
- 1-isohexadecanoyl-sn-glycerol 3-phosphate (14-methyl-pentadecanoyl, iso-C16) + fa6coa,Iso-C16:0 CoA Isohexadecanoyl-CoA → CoA + H+ + 1,2-diisohexadecanoyl-sn-glycerol 3-phosphate (14-methyl-pentadecanoyl, iso-C16) in the cytosol. isohexadecanoyl-1-acylglycerol-3-phosphate O-acyltransferase (EC 2.3.1.51), encoded by 457424.5.peg.3120.
- CTP + H+ + 1,2-diisohexadecanoyl-sn-glycerol 3-phosphate (14-methyl-pentadecanoyl, iso-C16) → CDP-1,2-diisohexadecanoylglycerol (14-methyl-pentadecanoyl, iso-C16) + Diphosphate in the cytosol. isohexadecanoyl-phosphatidate cytidylyltransferase (EC 2.7.7.41), encoded by 457424.5.peg.1281.
- CDP-1,2-diisohexadecanoylglycerol (14-methyl-pentadecanoyl, iso-C16) + L-serine → CMP + H+ + Phosphatidylserine (14-methyl-pentadecanoyl, iso-C16) in the cytosol. isohexadecanoyl-CDPdiacylglycerol-serine O-phosphatidyltransferase (EC 2.7.8.8), encoded by 457424.5.peg.911.
- H+ + Phosphatidylserine (14-methyl-pentadecanoyl, iso-C16) → CO2 + Phosphatidylethanolamine (14-methyl-pentadecanoyl, iso-C16) in the cytosol. isohexadecanoyl-phosphatidylserine decarboxylase (EC 4.1.1.65), encoded by 457424.5.peg.912.
- 1-anteisopentadecanoyl-sn-glycerol 3-phosphate (12-methyl-tetradecanoyl, anteiso-C15) + fa4coa,Anteiso-C15:0 CoA Anteisopentadecanoyl-CoA → CoA + H+ + 1,2-dianteisopentadecanoyl-sn-glycerol 3-phosphate (12-methyl-tetradecanoyl, anteiso-C15) in the cytosol. anteisopentadecanoyl-1-acylglycerol-3-phosphate O-acyltransferase (EC 2.3.1.51), encoded by 457424.5.peg.3120.
- CTP + H+ + 1,2-dianteisopentadecanoyl-sn-glycerol 3-phosphate (12-methyl-tetradecanoyl, anteiso-C15) → CDP-1,2-dianteisopentadecanoylglycerol (12-methyl-tetradecanoyl, anteiso-C15) + Diphosphate in the cytosol. anteisopentadecanoyl-phosphatidate cytidylyltransferase (EC 2.7.7.41), encoded by 457424.5.peg.1281.
- CDP-1,2-dianteisopentadecanoylglycerol (12-methyl-tetradecanoyl, anteiso-C15) + L-serine → CMP + H+ + Phosphatidylserine (12-methyl-tetradecanoyl, anteiso-C15) in the cytosol. anteisopentadecanoyl-CDPdiacylglycerol-serine O-phosphatidyltransferase (EC 2.7.8.8), encoded by 457424.5.peg.911.
- H+ + Phosphatidylserine (12-methyl-tetradecanoyl, anteiso-C15) → CO2 + Phosphatidylethanolamine (12-methyl-tetradecanoyl, anteiso-C15) in the cytosol. anteisopentadecanoyl-phosphatidylserine decarboxylase (EC 4.1.1.65), encoded by 457424.5.peg.912.
- 1-anteisoheptadecanoyl-sn-glycerol 3-phosphate (14-methyl-hexadecanoyl, anteiso-C17) + fa12coa,Anteiso-C17:0 CoA Anteisoheptadecanoyl-CoA → CoA + 1,2-dianteisoheptadecanoyl-sn-glycerol 3-phosphate (14-methyl-hexadecanoyl, anteiso-C17) in the cytosol. anteisoheptadecanoyl-1-acylglycerol-3-phosphate O-acyltransferase (EC 2.3.1.51), encoded by 457424.5.peg.3120.
- CTP + H+ + 1,2-dianteisoheptadecanoyl-sn-glycerol 3-phosphate (14-methyl-hexadecanoyl, anteiso-C17) → CDP-1,2-dianteisoheptadecanoylglycerol (14-methyl-hexadecanoyl, anteiso-C17) + Diphosphate in the cytosol. anteisoheptadecanoyl-phosphatidate cytidylyltransferase (EC 2.7.7.41), encoded by 457424.5.peg.1281.
- CDP-1,2-dianteisoheptadecanoylglycerol (14-methyl-hexadecanoyl, anteiso-C17) + L-serine → CMP + H+ + Phosphatidylserine (14-methyl-hexadecanoyl, anteiso-C17) in the cytosol. anteisoheptadecanoyl-CDPdiacylglycerol-serine O-phosphatidyltransferase (EC 2.7.8.8), encoded by 457424.5.peg.911.
- H+ + Phosphatidylserine (14-methyl-hexadecanoyl, anteiso-C17) → CO2 + Phosphatidylethanolamine (14-methyl-hexadecanoyl, anteiso-C17) in the cytosol. anteisoheptadecanoyl-phosphatidylserine decarboxylase (EC 4.1.1.65), encoded by 457424.5.peg.912.
- CTP + H+ + 1,2-didodecanoyl-sn-glycerol 3-phosphate → CDP-1,2-didodecanoylglycerol + Diphosphate in the cytosol. CDP-diacylglycerol synthetase (n-C12:0) (EC 2.7.7.41), encoded by 457424.5.peg.1281.
- CDP-1,2-didodecanoylglycerol + L-serine → CMP + H+ + phosphatidylserine (didodecanoyl, n-C12:0) in the cytosol. Phosphatidylserine syntase (n-C12:0) (EC 2.7.8.8), encoded by 457424.5.peg.911.
- H+ + phosphatidylserine (didodecanoyl, n-C12:0) → CO2 + phosphatidylethanolamine (didodecanoyl, n-C12:0) in the cytosol. Phosphatidylserine decarboxylase (n-C12:0) (EC 4.1.1.65), encoded by 457424.5.peg.912.
- 1-tetradecanoyl-sn-glycerol 3-phosphate + Myristoyl-ACP (n-C14:0ACP) → acyl carrier protein + 1,2-ditetradecanoyl-sn-glycerol 3-phosphate in the cytosol. 1-tetradecanoyl-sn-glycerol 3-phosphate O-acyltransferase (n-C14:0) (EC 2.3.1.51), encoded by 457424.5.peg.3120.
- 1-tetradec-7-enoyl-sn-glycerol 3-phosphate + cis-tetradec-7-enoyl-[acyl-carrier protein] (n-C14:1) → acyl carrier protein + 1,2-ditetradec-7-enoyl-sn-glycerol 3-phosphate in the cytosol. 1-tetradec-7-enoyl-sn-glycerol 3-phosphate O-acyltransferase (n-C14:1) (EC 2.3.1.51), encoded by 457424.5.peg.3120.
- CTP + H+ + 1,2-ditetradec-7-enoyl-sn-glycerol 3-phosphate → CDP-1,2-ditetradec-7-enoylglycerol + Diphosphate in the cytosol. CDP-diacylglycerol synthetase (n-C14:1) (EC 2.7.7.41), encoded by 457424.5.peg.1281.
- CDP-1,2-ditetradec-7-enoylglycerol + L-serine → CMP + H+ + phosphatidylserine (ditetradec-7-enoyl, n-C14:1) in the cytosol. Phosphatidylserine syntase (n-C14:1) (EC 2.7.8.8), encoded by 457424.5.peg.911.
- H+ + phosphatidylserine (ditetradec-7-enoyl, n-C14:1) → CO2 + phosphatidylethanolamine (ditetradec-7-enoyl, n-C14:1) in the cytosol. Phosphatidylserine decarboxylase (n-C14:1) (EC 4.1.1.65), encoded by 457424.5.peg.912.
- 1-hexadecanoyl-sn-glycerol 3-phosphate + Palmitoyl-ACP (n-C16:0ACP) → acyl carrier protein + 1,2-dihexadecanoyl-sn-glycerol 3-phosphate in the cytosol. 1-hexadecanoyl-sn-glycerol 3-phosphate O-acyltransferase (n-C16:0) (EC 2.3.1.51), encoded by 457424.5.peg.3120.
- 1-hexadec-9-enoyl-sn-glycerol 3-phosphate + cis-hexadec-9-enoyl-[acyl-carrier protein] (n-C16:1) → acyl carrier protein + 1,2-dihexadec-9-enoyl-sn-glycerol 3-phosphate in the cytosol. 1-hexadec-7-enoyl-sn-glycerol 3-phosphate O-acyltransferase (n-C16:1) (EC 2.3.1.51), encoded by 457424.5.peg.3120.
- CTP + H+ + 1,2-dihexadec-9-enoyl-sn-glycerol 3-phosphate → CDP-1,2-dihexadec-9-enoylglycerol + Diphosphate in the cytosol. CDP-diacylglycerol synthetase (n-C16:1) (EC 2.7.7.41), encoded by 457424.5.peg.1281.
- CDP-1,2-dihexadec-9-enoylglycerol + L-serine → CMP + H+ + phosphatidylserine (dihexadec-9-enoyl, n-C16:1) in the cytosol. Phosphatidylserine syntase (n-C16:1) (EC 2.7.8.8), encoded by 457424.5.peg.911.
- H+ + phosphatidylserine (dihexadec-9-enoyl, n-C16:1) → CO2 + phosphatidylethanolamine (dihexadec-9enoyl, n-C16:1) in the cytosol. Phosphatidylserine decarboxylase (n-C16:1) (EC 4.1.1.65), encoded by 457424.5.peg.912.
- 1-octadecanoyl-sn-glycerol 3-phosphate + Octadecanoyl-ACP (n-C18:0ACP) → acyl carrier protein + 1,2-dioctadecanoyl-sn-glycerol 3-phosphate in the cytosol. 1-octadecanoyl-sn-glycerol 3-phosphate O-acyltransferase (n-C18:0) (EC 2.3.1.51), encoded by 457424.5.peg.3120.
- 1-octadec-11-enoyl-sn-glycerol 3-phosphate + cis-octadec-11-enoyl-[acyl-carrier protein] (n-C18:1) → acyl carrier protein + 1,2-dioctadec-11-enoyl-sn-glycerol 3-phosphate in the cytosol. 1-octadec-7-enoyl-sn-glycerol 3-phosphate O-acyltransferase (n-C18:1) (EC 2.3.1.51), encoded by 457424.5.peg.3120.
- CTP + H+ + 1,2-dioctadec-11-enoyl-sn-glycerol 3-phosphate → CDP-1,2-dioctadec-11-enoylglycerol + Diphosphate in the cytosol. CDP-diacylglycerol synthetase (n-C18:1) (EC 2.7.7.41), encoded by 457424.5.peg.1281.
- CDP-1,2-dioctadec-11-enoylglycerol + L-serine → CMP + H+ + phosphatidylserine (dioctadec-11-enoyl, n-C18:1) in the cytosol. Phosphatidylserine syntase (n-C18:1) (EC 2.7.8.8), encoded by 457424.5.peg.911.
- H+ + phosphatidylserine (dioctadec-11-enoyl, n-C18:1) → CO2 + phosphatidylethanolamine (dioctadec-11-enoyl, n-C18:1) in the cytosol. Phosphatidylserine decarboxylase (n-C18:1) (EC 4.1.1.65), encoded by 457424.5.peg.912.
- ATP + CoA + Pimelate → AMP + Pimeloyl-CoA + Diphosphate in the cytosol. 6-carboxyhexanoate-CoA ligase (EC 6.2.1.14), no gene assigned.
- 2 Phosphatidylglycerol (ditetradecanoyl, n-C14:0) ⇌ cardiolipin (tetratetradecanoyl, n-C14:0) + Glycerol in the cytosol. myristoyl-cardiolipin synthase (EC 2.7.8.-), encoded by 457424.5.peg.3934 or 457424.5.peg.960.
- 2 Phosphatidylglycerol (dihexadecanoyl, n-C16:0) ⇌ cardiolipin (tetrahexadecanoyl, n-C16:0) + Glycerol in the cytosol. palmitoyl-cardiolipin synthase (EC 2.7.8.-), encoded by 457424.5.peg.3934 or 457424.5.peg.960.
- 2 Phosphatidylglycerol (dioctadecanoyl, n-C18:0) ⇌ cardiolipin (tetraoctadecanoyl, n-C18:0) + Glycerol in the cytosol. stearoyl-cardiolipin synthase (EC 2.7.8.-), encoded by 457424.5.peg.3934 or 457424.5.peg.960.
- 2 Phosphatidylglycerol (12-methyl-tetradecanoyl, anteiso-C15) ⇌ cardiolipin (12-methyl-tetradecanoyl, anteiso-C15) + Glycerol in the cytosol. anteisopentadecanoyl-cardiolipin synthase (EC 2.7.8.-), encoded by 457424.5.peg.3934 or 457424.5.peg.960.
- 2 Phosphatidylglycerol (14-methyl-hexadecanoyl, anteiso-C17) ⇌ cardiolipin (14-methyl-hexadecanoyl, anteiso-C17) + Glycerol in the cytosol. anteisoheptadecanoyl-cardiolipin synthase (EC 2.7.8.-), encoded by 457424.5.peg.3934 or 457424.5.peg.960.
- 2 Phosphatidylglycerol (12-methyltridecanoyl, iso-C14) ⇌ cardiolipin (12-methyl-tridecanoyl, iso-C14) + Glycerol in the cytosol. isotetradecanoyl-cardiolipin synthase (EC 2.7.8.-), encoded by 457424.5.peg.3934 or 457424.5.peg.960.
- 2 Phosphatidylglycerol (13-methyltetradecanoyl, iso-C15) ⇌ cardiolipin (13-methyl-tetradecanoyl, iso-C15) + Glycerol in the cytosol. isopentadecanoyl-cardiolipin synthase (EC 2.7.8.-), encoded by 457424.5.peg.3934 or 457424.5.peg.960.
- 2 Phosphatidylglycerol (14-methylpentadecanoyl, iso-C16) ⇌ cardiolipin (14-methyl-pentadecanoyl, iso-C16) + Glycerol in the cytosol. isohexadecanoyl-cardiolipin synthase (EC 2.7.8.-), encoded by 457424.5.peg.3934 or 457424.5.peg.960.
- 2 Phosphatidylglycerol (15-methyl-hexadecanoyl, iso-C17) ⇌ cardiolipin (15-methyl-hexadecanoyl, iso-C17) + Glycerol in the cytosol. isoheptadecanoyl-cardiolipin synthase (EC 2.7.8.-), encoded by 457424.5.peg.3934 or 457424.5.peg.960.
- Glycerol + NAD+ → glycerone + H+ + NADH in the cytosol. Glycerol dehydrogenase (EC 1.1.1.6), encoded by 457424.5.peg.3682.
- 1,2-Diacyl-sn-glycerol (didodecanoyl, n-C12:0) + ATP → ADP + H+ + 1,2-didodecanoyl-sn-glycerol 3-phosphate in the cytosol. diacylglycerol kinase (n-C12:0) (EC 2.7.1.107), encoded by 457424.5.peg.1170.
- 1,2-Diacyl-sn-glycerol (ditetradecanoyl, n-C14:0) + ATP → ADP + H+ + 1,2-ditetradecanoyl-sn-glycerol 3-phosphate in the cytosol. diacylglycerol kinase (n-C14:0) (EC 2.7.1.107), encoded by 457424.5.peg.1170.
- 1,2-Diacyl-sn-glycerol (ditetradec-7-enoyl, n-C14:1) + ATP → ADP + H+ + 1,2-ditetradec-7-enoyl-sn-glycerol 3-phosphate in the cytosol. diacylglycerol kinase (n-C14:1) (EC 2.7.1.107), encoded by 457424.5.peg.1170.
- 1,2-Diacyl-sn-glycerol (dihexadecanoyl, n-C16:0) + ATP → ADP + H+ + 1,2-dihexadecanoyl-sn-glycerol 3-phosphate in the cytosol. diacylglycerol kinase (n-C16:0) (EC 2.7.1.107), encoded by 457424.5.peg.1170.
- 1,2-Diacyl-sn-glycerol (dihexadec-9-enoyl, n-C16:1) + ATP → ADP + H+ + 1,2-dihexadec-9-enoyl-sn-glycerol 3-phosphate in the cytosol. diacylglycerol kinase (n-C16:1) (EC 2.7.1.107), encoded by 457424.5.peg.1170.
- 1,2-Diacyl-sn-glycerol (dioctadecanoyl, n-C18:0) + ATP → ADP + H+ + 1,2-dioctadecanoyl-sn-glycerol 3-phosphate in the cytosol. diacylglycerol kinase (n-C18:0) (EC 2.7.1.107), encoded by 457424.5.peg.1170.
- 1,2-Diacyl-sn-glycerol (dioctadec-11-enoyl, n-C18:1) + ATP → ADP + H+ + 1,2-dioctadec-11-enoyl-sn-glycerol 3-phosphate in the cytosol. diacylglycerol kinase (n-C18:1) (EC 2.7.1.107), encoded by 457424.5.peg.1170.
- sn-Glycero-3-phosphocholine + H2O → Choline + Glycerol 3-phosphate + H+ in the cytosol. Glycerophosphodiester Phosphodiesterase (Glycerophosphocholine) (EC 3.1.4.2, 3.1.4.46), encoded by 457424.5.peg.1617 or 457424.5.peg.4009.
- Glycerol 3-phosphate + NAD+ ⇌ Dihydroxyacetone phosphate + H+ + NADH in the cytosol. Glycerol-3-Phosphate Dehydrogenase (NAD) (EC 1.1.1.94), encoded by 457424.5.peg.3590.
- Dihydroxyacetone phosphate + H2O → glycerone + phosphate in the cytosol. Alkaline Phosphatase (EC 3.1.3.1), encoded by 457424.5.peg.1959 or 457424.5.peg.2492.
- Glycerol 3-phosphate + NADP+ → Dihydroxyacetone phosphate + H+ + NADPH in the cytosol. glycerol-3-phosphate dehydrogenase (NADP) (EC 1.1.1.94), encoded by 457424.5.peg.3590.
- sn-Glycero-3-phosphoethanolamine + H2O → Ethanolamine + Glycerol 3-phosphate + H+ in the cytosol. Glycerophosphodiester phosphodiesterase (Glycerophosphoethanolamine) (EC 3.1.4.46), encoded by 457424.5.peg.1617 or 457424.5.peg.4009.
- Glycerophosphoglycerol + H2O → Glycerol 3-phosphate + Glycerol + H+ in the cytosol. Glycerophosphodiester phosphodiesterase (Glycerophosphoglycerol) (EC 3.1.4.46), encoded by 457424.5.peg.1617 or 457424.5.peg.4009.
- 1,2-Dianteisoheptadecanoyl-sn-glycerol + ATP → ADP + H+ + 1,2-dianteisoheptadecanoyl-sn-glycerol 3-phosphate (14-methyl-hexadecanoyl, anteiso-C17) in the cytosol. anteisoheptadecanoyl-Diacylglycerol kinase (EC 2.7.1.107), encoded by 457424.5.peg.1170.
- 1,2-Dianteisopentadecanoyl-sn-glycerol + ATP → ADP + H+ + 1,2-dianteisopentadecanoyl-sn-glycerol 3-phosphate (12-methyl-tetradecanoyl, anteiso-C15) in the cytosol. anteisopentadecanoyl-Diacylglycerol kinase (EC 2.7.1.107), encoded by 457424.5.peg.1170.
- 1,2-Diisoheptadecanoyl-sn-glycerol + ATP → ADP + H+ + 1,2-diisoheptadecanoyl-sn-glycerol 3-phosphate (15-methyl-hexadecanoyl, iso-C17) in the cytosol. isoheptadecanoyl-Diacylglycerol kinase (EC 2.7.1.107), encoded by 457424.5.peg.1170.
- 1,2-Diisohexadecanoyl-sn-glycerol + ATP → ADP + H+ + 1,2-diisohexadecanoyl-sn-glycerol 3-phosphate (14-methyl-pentadecanoyl, iso-C16) in the cytosol. isohexadecanoyl-Diacylglycerol kinase (EC 2.7.1.107), encoded by 457424.5.peg.1170.
- 1,2-Diisopentadecanoyl-sn-glycerol + ATP → ADP + H+ + 1,2-diisopentadecanoyl-sn-glycerol 3-phosphate (13-methyl-tetradecanoyl, iso-C15) in the cytosol. isopentadecanoyl-Diacylglycerol kinase (EC 2.7.1.107), encoded by 457424.5.peg.1170.
- 1,2-Diisotetradecanoyl-sn-glycerol + ATP → ADP + H+ + 1,2-diisotetradecanoyl-sn-glycerol 3-phosphate (12-methyl-tridecanoyl, iso-C14) in the cytosol. isotetradecanoyl-Diacylglycerol kinase (EC 2.7.1.107), encoded by 457424.5.peg.1170.

Genes: 457424.5.peg.1314, 457424.5.peg.3120, 457424.5.peg.1959, 457424.5.peg.2492, 457424.5.peg.3934, 457424.5.peg.960, 457424.5.peg.1170, 457424.5.peg.1281, 457424.5.peg.3590, 457424.5.peg.3682, 457424.5.peg.1617, 457424.5.peg.4009, 457424.5.peg.912, 457424.5.peg.911

Subsystem: Glycerophospholipid metabolism